Pathway: Microbial metabolism in diverse environments - Devosia polycyclovorans (part 1 of 2)
KEGG pathway dpv01120
Organism: Devosia polycyclovorans (Prokaryotes > Bacteria > Alphaproteobacteria > Devosia)
Genes are placed on KEGG's reference pathway by orthology. The organism may not use every step.
Class: Pathway map

[Pentose phosphate pathway (Pentose phosphate cycle) (module M00004, complete in this genome)]
1. beta-D-Glucose 6-phosphate <=> D-Glucono-1,5-lactone 6-phosphate. beta-D-Glucose 6-phosphate + NADP+ <=> D-Glucono-1,5-lactone 6-phosphate + NADPH + H+ (R02736, EC 1.1.1.363, 1.1.1.49). Catalysed by glucose-6-phosphate 1-dehydrogenase: zwf (ACE4RL_16705). Alternatively: beta-D-Glucose 6-phosphate + NAD+ <=> D-Glucono-1,5-lactone 6-phosphate + NADH + H+ (R10907, EC 1.1.1.363). Catalysed by glucose-6-phosphate 1-dehydrogenase: zwf.
2. D-Glucono-1,5-lactone 6-phosphate <=> 6-Phospho-D-gluconate. D-Glucono-1,5-lactone 6-phosphate + H2O <=> 6-Phospho-D-gluconate (R02035, EC 3.1.1.31). Catalysed by 6-phosphogluconolactonase: pgl (ACE4RL_16700).
3. 6-Phospho-D-gluconate <=> D-Ribulose 5-phosphate. 6-Phospho-D-gluconate + NADP+ <=> D-Ribulose 5-phosphate + CO2 + NADPH + H+ (R01528, EC 1.1.1.44). Catalysed by 6-phosphogluconate dehydrogenase: gndA (ACE4RL_10235), gnd (ACE4RL_18765). Alternatively: 6-Phospho-D-gluconate + NAD+ <=> D-Ribulose 5-phosphate + CO2 + NADH + H+ (R10221, EC 1.1.1.343). Catalysed by 6-phosphogluconate dehydrogenase: gndA, gnd.
4. D-Ribulose 5-phosphate <=> D-Xylulose 5-phosphate (R01529, EC 5.1.3.1). Catalysed by ribulose-phosphate 3-epimerase: rpe (ACE4RL_10110).
5. From the product of step 3: D-Ribulose 5-phosphate <=> D-Ribose 5-phosphate. D-Ribose 5-phosphate <=> D-Ribulose 5-phosphate (R01056, EC 5.3.1.6). Catalysed by ribose 5-phosphate isomerase A: rpiA (ACE4RL_15065); ribose 5-phosphate isomerase B: ACE4RL_03310.
6. D-Ribose 5-phosphate + D-Xylulose 5-phosphate <=> Sedoheptulose 7-phosphate + D-Glyceraldehyde 3-phosphate. Sedoheptulose 7-phosphate + D-Glyceraldehyde 3-phosphate <=> D-Ribose 5-phosphate + D-Xylulose 5-phosphate (R01641, EC 2.2.1.1). Catalysed by transketolase: tkt (ACE4RL_05970), ACE4RL_06680, ACE4RL_06685.
7. Sedoheptulose 7-phosphate + D-Glyceraldehyde 3-phosphate <=> D-Erythrose 4-phosphate + D-Fructose 6-phosphate (R08575, EC 2.2.1.2). Catalysed by transaldolase: fsa (ACE4RL_16995).
8. D-Erythrose 4-phosphate + D-Xylulose 5-phosphate <=> D-Fructose 6-phosphate + D-Glyceraldehyde 3-phosphate. D-Fructose 6-phosphate + D-Glyceraldehyde 3-phosphate <=> D-Erythrose 4-phosphate + D-Xylulose 5-phosphate (R01067, EC 2.2.1.1). Catalysed by transketolase: tkt, ACE4RL_06680, ACE4RL_06685.
9. D-Fructose 6-phosphate <=> alpha-D-Glucose 6-phosphate. alpha-D-Glucose 6-phosphate <=> D-Fructose 6-phosphate (R13199, EC 5.3.1.9). Catalysed by glucose-6-phosphate isomerase: pgi (ACE4RL_11495).
10. alpha-D-Glucose 6-phosphate <=> beta-D-Glucose 6-phosphate (R02739, EC 5.3.1.9). Catalysed by glucose-6-phosphate isomerase: pgi.

[Ectoine biosynthesis, aspartate => ectoine (module M00033, complete in this genome)]
1. L-Aspartate <=> 4-Phospho-L-aspartate. ATP + L-Aspartate <=> ADP + 4-Phospho-L-aspartate (R00480, EC 2.7.2.4). Catalysed by aspartate kinase: ACE4RL_04385, ACE4RL_14035.
2. 4-Phospho-L-aspartate <=> L-Aspartate 4-semialdehyde. L-Aspartate 4-semialdehyde + Orthophosphate + NADP+ <=> 4-Phospho-L-aspartate + NADPH + H+ (R02291, EC 1.2.1.11). Catalysed by aspartate-semialdehyde dehydrogenase: ACE4RL_02845.
3. L-Aspartate 4-semialdehyde <=> L-2,4-Diaminobutanoate. L-Glutamate + L-Aspartate 4-semialdehyde <=> 2-Oxoglutarate + L-2,4-Diaminobutanoate (R06977, EC 2.6.1.76). Catalysed by diaminobutyrate-2-oxoglutarate transaminase: ectB (ACE4RL_14020).
4. L-2,4-Diaminobutanoate <=> N(gamma)-Acetyldiaminobutyrate. L-2,4-Diaminobutanoate + Acetyl-CoA <=> N(gamma)-Acetyldiaminobutyrate + CoA (R06978, EC 2.3.1.178). Catalysed by L-2,4-diaminobutyric acid acetyltransferase: ectA (ACE4RL_14015).
5. N(gamma)-Acetyldiaminobutyrate <=> Ectoine. N(gamma)-Acetyldiaminobutyrate <=> H2O + Ectoine (R06979, EC 4.2.1.108). Catalysed by L-ectoine synthase: ACE4RL_14025.

[Methylcitrate cycle (module M00982, complete in this genome)]
1. Oxaloacetate + Propanoyl-CoA <=> 2-Methylcitrate. 2-Methylcitrate + CoA <=> Propanoyl-CoA + Oxaloacetate + H2O (R00931, EC 2.3.3.5). Catalysed by 2-methylcitrate synthase: prpC (ACE4RL_00745).
2. 2-Methylcitrate <=> 2-Methyl-trans-aconitate. Reaction R11263. No gene is listed for this step.
3. 2-Methyl-trans-aconitate <=> (Z)-But-2-ene-1,2,3-tricarboxylate. Reaction R11264. No gene is listed for this step.
* Alternative to steps 2-3: 2-Methylcitrate <=> (Z)-But-2-ene-1,2,3-tricarboxylate. 2-Methylcitrate <=> (Z)-But-2-ene-1,2,3-tricarboxylate + H2O (R04424, EC 4.2.1.79). Catalysed by 2-methylcitrate dehydratase: ACE4RL_00740.
4. (Z)-But-2-ene-1,2,3-tricarboxylate <=> (2S,3R)-3-Hydroxybutane-1,2,3-tricarboxylate. (2S,3R)-3-Hydroxybutane-1,2,3-tricarboxylate <=> (Z)-But-2-ene-1,2,3-tricarboxylate + H2O (R04425, EC 4.2.1.99). Catalysed by aconitate hydratase 2 / 2-methylisocitrate dehydratase: ACE4RL_05810; aconitate hydratase A / 2-methylisocitrate dehydratase: acnA (ACE4RL_02730).
5. (2S,3R)-3-Hydroxybutane-1,2,3-tricarboxylate <=> Succinate. (2S,3R)-3-Hydroxybutane-1,2,3-tricarboxylate <=> Pyruvate + Succinate (R00409, EC 4.1.3.30). Catalysed by isocitrate/methylisocitrate lyase: aceA (ACE4RL_02265); methylisocitrate lyase: prpB (ACE4RL_00750).
6. Succinate <=> Fumarate. Quinone + Succinate <=> Hydroquinone + Fumarate (R02164, EC 1.3.5.1). Catalysed by succinate dehydrogenase flavoprotein subunit: sdhA (ACE4RL_02890); succinate dehydrogenase iron-sulfur subunit: ACE4RL_02900; succinate dehydrogenase cytochrome b subunit: sdhC (ACE4RL_02880); succinate dehydrogenase membrane anchor subunit: sdhD (ACE4RL_02885).
7. Fumarate <=> (S)-Malate. (S)-Malate <=> Fumarate + H2O (R01082, EC 4.2.1.2). Catalysed by fumarate hydratase, class II: fumC (ACE4RL_03685).
8. (S)-Malate <=> Oxaloacetate. (S)-Malate + NAD+ <=> Oxaloacetate + NADH + H+ (R00342, EC 1.1.1.37). Catalysed by malate dehydrogenase: mdh (ACE4RL_07395).

[Entner-Doudoroff pathway, glucose-6P => glyceraldehyde-3P + pyruvate (module M00008, complete in this genome)]
1. beta-D-Glucose 6-phosphate <=> D-Glucono-1,5-lactone 6-phosphate. Reaction R02736 (zwf), as in step 1 of module M00004.
2. D-Glucono-1,5-lactone 6-phosphate <=> 6-Phospho-D-gluconate. Reaction R02035 (pgl), as in step 2 of module M00004.
3. 6-Phospho-D-gluconate <=> 2-Dehydro-3-deoxy-6-phospho-D-gluconate. 6-Phospho-D-gluconate <=> 2-Dehydro-3-deoxy-6-phospho-D-gluconate + H2O (R02036, EC 4.2.1.12). Catalysed by phosphogluconate dehydratase: edd (ACE4RL_16695).
4. 2-Dehydro-3-deoxy-6-phospho-D-gluconate <=> D-Glyceraldehyde 3-phosphate + Pyruvate (R05605, EC 4.1.2.14). Catalysed by 2-dehydro-3-deoxyphosphogluconate aldolase / (4S)-4-hydroxy-2-oxoglutarate aldolase: eda (ACE4RL_04890).

[Assimilatory nitrate reduction, nitrate => ammonia (module M00531, complete in this genome)]
1. Nitrate <=> Nitrite. Nitrite + Acceptor + H2O <=> Nitrate + Reduced acceptor (R00798, EC 1.7.99.-). Catalysed by assimilatory nitrate reductase catalytic subunit: ACE4RL_15600.
2. Nitrite <=> Ammonia. Ammonia + 3 NAD+ + 2 H2O <=> Nitrite + 3 NADH + 3 H+ (R00787, EC 1.7.1.4). Catalysed by nitrite reductase [NAD(P)H] small subunit: nirD (ACE4RL_15595); nitrite reductase [NAD(P)H] large subunit: nirB (ACE4RL_15590). Alternatively: Ammonia + 3 NADP+ + 2 H2O <=> Nitrite + 3 NADPH + 3 H+ (R00789, EC 1.7.1.4). Catalysed by nitrite reductase [NAD(P)H] small subunit: nirD; nitrite reductase [NAD(P)H] large subunit: nirB.

[Phthalate degradation, phthalate => protocatechuate (module M00623, complete in this genome)]
1. Phthalate <=> cis-4,5-Dihydroxycyclohexa-1(6),2-diene-1,2-dicarboxylate. Phthalate + Oxygen + NADH + H+ <=> cis-4,5-Dihydroxycyclohexa-1(6),2-diene-1,2-dicarboxylate + NAD+ (R03630, EC 1.14.12.7). Catalysed by phthalate 4,5-dioxygenase: ACE4RL_10940; phthalate 4,5-dioxygenase reductase component: ACE4RL_10945.
2. cis-4,5-Dihydroxycyclohexa-1(6),2-diene-1,2-dicarboxylate <=> 4,5-Dihydroxyphthalate. cis-4,5-Dihydroxycyclohexa-1(6),2-diene-1,2-dicarboxylate + NAD+ <=> 4,5-Dihydroxyphthalate + NADH + H+ (R05275, EC 1.3.1.64). Catalysed by phthalate 4,5-cis-dihydrodiol dehydrogenase: ACE4RL_10950.
3. 4,5-Dihydroxyphthalate <=> 3,4-Dihydroxybenzoate. 4,5-Dihydroxyphthalate <=> 3,4-Dihydroxybenzoate + CO2 (R01635, EC 4.1.1.55). Catalysed by 4,5-dihydroxyphthalate decarboxylase: ACE4RL_10955.

[CAM (Crassulacean acid metabolism), light (module M00169, complete in this genome)]
1. (S)-Malate <=> Pyruvate + CO2. (S)-Malate + NADP+ <=> Pyruvate + CO2 + NADPH + H+ (R00216, EC 1.1.1.40). Catalysed by malate dehydrogenase (oxaloacetate-decarboxylating)(NADP+): ACE4RL_12070, ACE4RL_14855.
2. Pyruvate <=> Phosphoenolpyruvate. ATP + Pyruvate + Orthophosphate <=> AMP + Phosphoenolpyruvate + Diphosphate (R00206, EC 2.7.9.1). Catalysed by pyruvate, orthophosphate dikinase: ACE4RL_16240.

[Reductive pentose phosphate cycle (Calvin cycle) (module M00165, partly present)]
1. CO2 + D-Ribulose 1,5-bisphosphate <=> 3-Phospho-D-glycerate. Reaction R00024. No gene is listed for this step.
2. 3-Phospho-D-glycerate <=> 3-Phospho-D-glyceroyl phosphate. ATP + 3-Phospho-D-glycerate <=> ADP + 3-Phospho-D-glyceroyl phosphate (R01512, EC 2.7.2.3). Catalysed by phosphoglycerate kinase: ACE4RL_05950.
3. 3-Phospho-D-glyceroyl phosphate <=> D-Glyceraldehyde 3-phosphate. D-Glyceraldehyde 3-phosphate + Orthophosphate + NAD+ <=> 3-Phospho-D-glyceroyl phosphate + NADH + H+ (R01061, EC 1.2.1.12). Catalysed by glyceraldehyde 3-phosphate dehydrogenase (phosphorylating): gap (ACE4RL_05965).
4. D-Glyceraldehyde 3-phosphate <=> Glycerone phosphate (R01015, EC 5.3.1.1). Catalysed by triosephosphate isomerase (TIM): tpiA (ACE4RL_12305).
5. D-Glyceraldehyde 3-phosphate + Glycerone phosphate <=> D-Fructose 1,6-bisphosphate. D-Fructose 1,6-bisphosphate <=> Glycerone phosphate + D-Glyceraldehyde 3-phosphate (R01068, EC 4.1.2.13). Catalysed by fructose-bisphosphate aldolase, class I: ACE4RL_05940.
6. D-Fructose 1,6-bisphosphate <=> D-Fructose 6-phosphate. D-Fructose 1,6-bisphosphate + H2O <=> D-Fructose 6-phosphate + Orthophosphate (R00762, EC 3.1.3.11). Catalysed by fructose-1,6-bisphosphatase I: ACE4RL_14935; fructose-1,6-bisphosphatase II / sedoheptulose-1,7-bisphosphatase: glpX (ACE4RL_13575).
7. D-Fructose 6-phosphate + D-Glyceraldehyde 3-phosphate <=> D-Erythrose 4-phosphate + D-Xylulose 5-phosphate. Reaction R01067 (tkt, ACE4RL_06680, ACE4RL_06685), as in step 8 of module M00004.
8. D-Erythrose 4-phosphate + Glycerone phosphate <=> Sedoheptulose 1,7-bisphosphate. Sedoheptulose 1,7-bisphosphate <=> Glycerone phosphate + D-Erythrose 4-phosphate (R01829, EC 4.1.2.13). Catalysed by fructose-bisphosphate aldolase, class I: ACE4RL_05940.
9. From the product of step 7: D-Erythrose 4-phosphate + D-Fructose 6-phosphate <=> Sedoheptulose 7-phosphate + D-Glyceraldehyde 3-phosphate. Reaction R08575 (fsa), as in step 7 of module M00004.
10. From the product of step 8: Sedoheptulose 1,7-bisphosphate <=> Sedoheptulose 7-phosphate. Sedoheptulose 1,7-bisphosphate + H2O <=> Sedoheptulose 7-phosphate + Orthophosphate (R01845, EC 3.1.3.11, 3.1.3.37). Catalysed by fructose-1,6-bisphosphatase II / sedoheptulose-1,7-bisphosphatase: glpX.
11. Sedoheptulose 7-phosphate + D-Glyceraldehyde 3-phosphate <=> D-Ribose 5-phosphate + D-Xylulose 5-phosphate. Reaction R01641 (tkt, ACE4RL_06680, ACE4RL_06685), as in step 6 of module M00004.
12. D-Ribose 5-phosphate <=> D-Ribulose 5-phosphate. Reaction R01056 (rpiA, ACE4RL_03310), as in step 5 of module M00004.
13. From the product of step 11: D-Xylulose 5-phosphate <=> D-Ribulose 5-phosphate. Reaction R01529 (rpe), as in step 4 of module M00004.
14. D-Ribulose 5-phosphate <=> D-Ribulose 1,5-bisphosphate. Reaction R01523. No gene is listed for this step.

[Reductive citrate cycle (Arnon-Buchanan cycle) (module M00173, partly present)]
1. Acetyl-CoA <=> Pyruvate. Reaction R01196 or R10866. No gene is listed for this step.
2. Pyruvate <=> Phosphoenolpyruvate. Reaction R00206 (ACE4RL_16240), as in step 2 of module M00169.
3. Phosphoenolpyruvate <=> Oxaloacetate. Reaction R00345. No gene is listed for this step.
* Alternative to steps 2-3: Pyruvate <=> Oxaloacetate. ATP + Pyruvate + HCO3- <=> ADP + Orthophosphate + Oxaloacetate (R00344, EC 6.4.1.1). Catalysed by pyruvate carboxylase: pyc (ACE4RL_03625).
4. Oxaloacetate <=> (S)-Malate. Reaction R00342 (mdh), as in step 8 of module M00982.
5. (S)-Malate <=> Fumarate. Reaction R01082 (fumC), as in step 7 of module M00982.
6. Fumarate <=> Succinate. Reaction R02164 (sdhA, ACE4RL_02900, sdhC, sdhD), as in step 6 of module M00982.
7. Succinate <=> Succinyl-CoA. ATP + Succinate + CoA <=> ADP + Orthophosphate + Succinyl-CoA (R00405, EC 6.2.1.5). Catalysed by succinyl-CoA synthetase alpha subunit: sucD (ACE4RL_07410); succinyl-CoA synthetase beta subunit: sucC (ACE4RL_07400).
8. Succinyl-CoA <=> 2-Oxoglutarate. Reaction R01197. No gene is listed for this step.
9. 2-Oxoglutarate <=> Isocitrate. Isocitrate + NADP+ <=> 2-Oxoglutarate + CO2 + NADPH + H+ (R00267, EC 1.1.1.42). Catalysed by isocitrate dehydrogenase: ACE4RL_09930.
10. Isocitrate <=> cis-Aconitate. Isocitrate <=> cis-Aconitate + H2O (R01900, EC 4.2.1.3). Catalysed by aconitate hydratase 2 / 2-methylisocitrate dehydratase: ACE4RL_05810; aconitate hydratase A / 2-methylisocitrate dehydratase: acnA.
11. cis-Aconitate <=> Citrate. Citrate <=> cis-Aconitate + H2O (R01325, EC 4.2.1.3). Catalysed by aconitate hydratase 2 / 2-methylisocitrate dehydratase: ACE4RL_05810; aconitate hydratase A / 2-methylisocitrate dehydratase: acnA.
12. Citrate <=> (3S)-Citryl-CoA. Reaction R01322. No gene is listed for this step.
13. (3S)-Citryl-CoA <=> Oxaloacetate + Acetyl-CoA. Reaction R00354. No gene is listed for this step.

[Assimilatory sulfate reduction, sulfate => H2S (module M00176, partly present)]
1. Sulfate <=> Adenylyl sulfate. ATP + Sulfate <=> Diphosphate + Adenylyl sulfate (R00529, EC 2.7.7.4). Catalysed by bifunctional enzyme CysN/CysC: cysN (ACE4RL_10630); sulfate adenylyltransferase subunit 2: cysD (ACE4RL_10625).
2. Adenylyl sulfate <=> 3'-Phosphoadenylyl sulfate. ATP + Adenylyl sulfate <=> ADP + 3'-Phosphoadenylyl sulfate (R00509, EC 2.7.1.25). Catalysed by bifunctional enzyme CysN/CysC: cysN.
3. 3'-Phosphoadenylyl sulfate <=> Sulfite. Thioredoxin + 3'-Phosphoadenylyl sulfate <=> Thioredoxin disulfide + Sulfite + Adenosine 3',5'-bisphosphate (R02021, EC 1.8.4.8). Catalysed by phosphoadenosine phosphosulfate reductase: ACE4RL_09660.
4. Sulfite <=> Hydrogen sulfide. Hydrogen sulfide + 3 NADP+ + 3 H2O <=> Sulfite + 3 NADPH + 3 H+ (R00858, EC 1.8.1.2). Catalysed by sulfite reductase (NADPH) hemoprotein beta-component: ACE4RL_09655.

[Galacturonate degradation, bacteria, galacturonate => pyruvate + glyceraldehyde-3P (module M00631, partly present)]
1. D-Galacturonate <=> D-Tagaturonate (R01983, EC 5.3.1.12). Catalysed by glucuronate isomerase: uxaC (ACE4RL_17125).
2. D-Tagaturonate <=> D-Altronate. Reaction R02555. No gene is listed for this step.
3. D-Altronate <=> 2-Dehydro-3-deoxy-D-gluconate. Reaction R01540. No gene is listed for this step.
4. 2-Dehydro-3-deoxy-D-gluconate <=> 2-Dehydro-3-deoxy-6-phospho-D-gluconate. ATP + 2-Dehydro-3-deoxy-D-gluconate <=> ADP + 2-Dehydro-3-deoxy-6-phospho-D-gluconate (R01541, EC 2.7.1.45). Catalysed by 2-dehydro-3-deoxygluconokinase: ACE4RL_06200, ACE4RL_08540.
5. 2-Dehydro-3-deoxy-6-phospho-D-gluconate <=> Pyruvate + D-Glyceraldehyde 3-phosphate. Reaction R05605 (eda), as in step 4 of module M00008.

[Further reactions]
* Acetyl-CoA <=> Malonyl-CoA. ATP + Acetyl-CoA + HCO3- <=> ADP + Orthophosphate + Malonyl-CoA (R00742, EC 6.4.1.2). Catalysed by acetyl-CoA carboxylase, biotin carboxylase subunit: accC (ACE4RL_11760); acetyl-CoA carboxylase carboxyl transferase subunit alpha: ACE4RL_04220; acetyl-CoA carboxylase carboxyl transferase subunit beta: accD (ACE4RL_02045); acetyl-CoA carboxylase biotin carboxyl carrier protein: accB (ACE4RL_11765).
* 3-Hydroxypropionyl-CoA <=> Propenoyl-CoA. 3-Hydroxypropionyl-CoA <=> Propenoyl-CoA + H2O (R03045, EC 4.2.1.17). Catalysed by 3-hydroxyacyl-CoA dehydrogenase / enoyl-CoA hydratase / 3-hydroxybutyryl-CoA epimerase: ACE4RL_05205.
* Propenoyl-CoA <=> Propanoyl-CoA. Propanoyl-CoA + NADP+ <=> Propenoyl-CoA + NADPH + H+ (R00919, EC 1.3.1.-). Catalysed by acrylyl-CoA reductase (NADPH): ACE4RL_14850.
* (S)-Methylmalonyl-CoA <=> (R)-Methylmalonyl-CoA. (R)-Methylmalonyl-CoA <=> (S)-Methylmalonyl-CoA (R02765, EC 5.1.99.1). Catalysed by methylmalonyl-CoA/ethylmalonyl-CoA epimerase: ACE4RL_06475.
* Crotonoyl-CoA <=> (S)-3-Hydroxybutanoyl-CoA. (S)-3-Hydroxybutanoyl-CoA <=> Crotonoyl-CoA + H2O (R03026, EC 4.2.1.17). Catalysed by 3-hydroxyacyl-CoA dehydrogenase / enoyl-CoA hydratase / 3-hydroxybutyryl-CoA epimerase: ACE4RL_05205.
* (S)-3-Hydroxybutanoyl-CoA <=> Acetoacetyl-CoA. (S)-3-Hydroxybutanoyl-CoA + NAD+ <=> Acetoacetyl-CoA + NADH + H+ (R01975, EC 1.1.1.35). Catalysed by 3-hydroxyacyl-CoA dehydrogenase / enoyl-CoA hydratase / 3-hydroxybutyryl-CoA epimerase: ACE4RL_05205.
* Acetoacetyl-CoA <=> Acetyl-CoA. 2 Acetyl-CoA <=> CoA + Acetoacetyl-CoA (R00238, EC 2.3.1.9). Catalysed by acetyl-CoA C-acetyltransferase: ACE4RL_00515, ACE4RL_05210, ACE4RL_14075.
* Catechol <=> 2-Hydroxymuconate semialdehyde. Catechol + Oxygen <=> 2-Hydroxymuconate semialdehyde (R00816, EC 1.13.11.2). Catalysed by catechol 2,3-dioxygenase: ACE4RL_00255.
* 4-Methylcatechol <=> 2-Hydroxy-5-methyl-cis,cis-muconic semialdehyde. 4-Methylcatechol + Oxygen <=> 2-Hydroxy-5-methyl-cis,cis-muconic semialdehyde (R05295, EC 1.13.11.2). Catalysed by catechol 2,3-dioxygenase: ACE4RL_00255.
* (2S)-Ethylmalonyl-CoA <=> (2R)-Ethylmalonyl-CoA (R09979, EC 5.1.99.1). Catalysed by methylmalonyl-CoA/ethylmalonyl-CoA epimerase: ACE4RL_06475.
* Oxaloacetate + Acetyl-CoA <=> Citrate. Citrate + CoA <=> Acetyl-CoA + H2O + Oxaloacetate (R00351, EC 2.3.3.1, 2.3.3.5). Catalysed by citrate synthase: gltA (ACE4RL_12380), ACE4RL_16685, ACE4RL_16690; 2-methylcitrate synthase: prpC.
* Isocitrate <=> Oxalosuccinate. Isocitrate + NADP+ <=> Oxalosuccinate + NADPH + H+ (R01899, EC 1.1.1.42). Catalysed by isocitrate dehydrogenase: ACE4RL_09930.
* Oxalosuccinate <=> 2-Oxoglutarate. Oxalosuccinate <=> 2-Oxoglutarate + CO2 (R00268, EC 1.1.1.42). Catalysed by isocitrate dehydrogenase: ACE4RL_09930.
* 2-Oxoglutarate <=> L-Glutamate. L-Glutamate + NADP+ + H2O <=> 2-Oxoglutarate + Ammonia + NADPH + H+ (R00248, EC 1.4.1.13). Catalysed by glutamate synthase (NADPH) large chain: gltB (ACE4RL_05030); glutamate synthase (NADPH) small chain: ACE4RL_05025.
* 5-Oxopentanoate <=> Glutarate. 5-Oxopentanoate + NAD+ + H2O <=> Glutarate + NADH + H+ (R02401, EC 1.2.1.20). Catalysed by succinate-semialdehyde dehydrogenase / glutarate-semialdehyde dehydrogenase: ACE4RL_03320, gabD (ACE4RL_14790).
* L-Lysine <=> D-Lysine (R00460, EC 5.1.1.10). Catalysed by amino-acid racemase: ACE4RL_02955.
* D-Lysine <=> 6-Amino-2-oxohexanoate (R13034). Catalysed by D-lysine oxidase: ACE4RL_00925.
* Glycine <=> L-Serine. 5,10-Methylenetetrahydrofolate + Glycine + H2O <=> Tetrahydrofolate + L-Serine (R00945, EC 2.1.2.1). Catalysed by glycine hydroxymethyltransferase: glyA (ACE4RL_13835).
* Hydroxypyruvate <=> D-Glycerate. D-Glycerate + NAD+ <=> Hydroxypyruvate + NADH + H+ (R01388, EC 1.1.1.26, 1.1.1.81). Catalysed by glyoxylate reductase: ACE4RL_01015; glyoxylate/hydroxypyruvate reductase: ACE4RL_17620.
* D-Glycerate <=> 2-Phospho-D-glycerate. D-Glycerate + ATP <=> 2-Phospho-D-glycerate + ADP (R08572, EC 2.7.1.165). Catalysed by glycerate 2-kinase: ACE4RL_00860, ACE4RL_06780.
* 2-Phospho-D-glycerate <=> Phosphoenolpyruvate. 2-Phospho-D-glycerate <=> Phosphoenolpyruvate + H2O (R00658, EC 4.2.1.11). Catalysed by enolase 1/2/3: eno (ACE4RL_12265).
* 5-Carboxy-2-pentenoyl-CoA <=> (3S)-3-Hydroxyadipyl-CoA. 5-Carboxy-2-pentenoyl-CoA + H2O <=> (3S)-3-Hydroxyadipyl-CoA (R06942, EC 4.2.1.17). Catalysed by 3-hydroxyacyl-CoA dehydrogenase / enoyl-CoA hydratase / 3-hydroxybutyryl-CoA epimerase: ACE4RL_05205.
* (3S)-3-Hydroxyadipyl-CoA <=> 3-Oxoadipyl-CoA. (3S)-3-Hydroxyadipyl-CoA + NAD+ <=> 3-Oxoadipyl-CoA + NADH + H+ (R06941, EC 1.1.1.35). Catalysed by 3-hydroxyacyl-CoA dehydrogenase / enoyl-CoA hydratase / 3-hydroxybutyryl-CoA epimerase: ACE4RL_05205.
* 3-Oxoadipyl-CoA <=> Succinyl-CoA. Succinyl-CoA + Acetyl-CoA <=> CoA + 3-Oxoadipyl-CoA (R00829, EC 2.3.1.174). Catalysed by 3-oxoadipyl-CoA thiolase: pcaF (ACE4RL_00425).
* Acetate <=> Acetyl-CoA. ATP + Acetate + CoA <=> AMP + Diphosphate + Acetyl-CoA (R00235, EC 6.2.1.1). Catalysed by acetyl-CoA synthetase: acs (ACE4RL_09570).
* 10-Formyltetrahydrofolate <=> 5,10-Methenyltetrahydrofolate. 5,10-Methenyltetrahydrofolate + H2O <=> 10-Formyltetrahydrofolate + H+ (R01655, EC 3.5.4.9). Catalysed by methylenetetrahydrofolate dehydrogenase (NADP+) / methenyltetrahydrofolate cyclohydrolase: folD (ACE4RL_12245).
* 5,10-Methenyltetrahydrofolate <=> 5,10-Methylenetetrahydrofolate. 5,10-Methylenetetrahydrofolate + NADP+ <=> 5,10-Methenyltetrahydrofolate + NADPH (R01220, EC 1.5.1.5). Catalysed by methylenetetrahydrofolate dehydrogenase (NADP+) / methenyltetrahydrofolate cyclohydrolase: folD.
* 5,10-Methylenetetrahydrofolate <=> 5-Methyltetrahydrofolate. 5-Methyltetrahydrofolate + NAD+ <=> 5,10-Methylenetetrahydrofolate + NADH + H+ (R07168, EC 1.5.1.54). Catalysed by methylenetetrahydrofolate reductase (NADH): metF (ACE4RL_09045).
* 5-Aminopentanal <=> 5-Aminopentanoate. 5-Aminopentanal + NAD+ + H2O <=> 5-Aminopentanoate + NADH + H+ (R12215, EC 1.2.1.19). Catalysed by aminobutyraldehyde dehydrogenase: ACE4RL_07185.
* Coenzyme F420-0 <=> Coenzyme F420-1. Coenzyme F420-0 + GTP + L-Glutamate <=> Coenzyme F420-1 + GDP + Orthophosphate (R09399, EC 6.3.2.31). Catalysed by dehydro coenzyme F420 reductase / coenzyme F420-0:L-glutamate ligase / coenzyme F420-1:gamma-L-glutamate ligase: cofE (ACE4RL_07250).
* Coenzyme F420-1 <=> Coenzyme F420. Coenzyme F420-1 + GTP + L-Glutamate <=> Coenzyme F420 + GDP + Orthophosphate (R09400, EC 6.3.2.34). Catalysed by dehydro coenzyme F420 reductase / coenzyme F420-0:L-glutamate ligase / coenzyme F420-1:gamma-L-glutamate ligase: cofE.
* (2R)-3-Sulfolactate <=> 3-Sulfopyruvate. (2R)-3-Sulfolactate + NAD+ <=> 3-Sulfopyruvate + NADH + H+ (R07136, EC 1.1.1.37). Catalysed by malate dehydrogenase: mdh.
* 3-Oxopropanoate <=> Acetyl-CoA. 3-Oxopropanoate + CoA + NAD+ <=> Acetyl-CoA + CO2 + NADH + H+ (R00705, EC 1.2.1.18, 1.2.1.27). Catalysed by malonate-semialdehyde dehydrogenase (acetylating) / methylmalonate-semialdehyde dehydrogenase: ACE4RL_00130, ACE4RL_01195.
* 3-Oxopropanoate <=> Acetyl-CoA. 3-Oxopropanoate + CoA + NADP+ <=> Acetyl-CoA + CO2 + NADPH + H+ (R00706, EC 1.2.1.18). Catalysed by malonate-semialdehyde dehydrogenase (acetylating) / methylmalonate-semialdehyde dehydrogenase: ACE4RL_00130, ACE4RL_01195.
* Oxaloacetate <=> Phosphoenolpyruvate. ATP + Oxaloacetate <=> ADP + Phosphoenolpyruvate + CO2 (R00341, EC 4.1.1.49). Catalysed by phosphoenolpyruvate carboxykinase (ATP): pckA (ACE4RL_00710).
* 2-Oxo-2,3-dihydrofuran-5-acetate <=> 3-Oxoadipate. 2-Oxo-2,3-dihydrofuran-5-acetate + H2O <=> 3-Oxoadipate (R02991, EC 3.1.1.24). Catalysed by 3-oxoadipate enol-lactonase: pcaD (ACE4RL_00460).
* 3-(Methylthio)acryloyl-CoA <=> Methanethiol + Acetaldehyde. 3-(Methylthio)acryloyl-CoA + 2 H2O <=> Acetaldehyde + Methanethiol + CoA + CO2 (R10936, EC 4.2.1.155). Catalysed by (methylthio)acryloyl-CoA hydratase: ACE4RL_00500.
* Acetaldehyde <=> Acetate. Acetaldehyde + NAD+ + H2O <=> Acetate + NADH + H+ (R00710, EC 1.2.1.3). Catalysed by aldehyde dehydrogenase (NAD+): ACE4RL_17725.
* Glycolate <=> Glyoxylate. Glycolate + NADP+ <=> Glyoxylate + NADPH + H+ (R00465, EC 1.1.1.79). Catalysed by glyoxylate/hydroxypyruvate reductase: ACE4RL_17620.
* Glycolate <=> Glyoxylate. Glycolate + NAD+ <=> Glyoxylate + NADH + H+ (R00717, EC 1.1.1.26). Catalysed by glyoxylate reductase: ACE4RL_01015.
* Fumarate + Acetoacetate <=> 4-Fumarylacetoacetate. Acetoacetate + Fumarate <=> 4-Fumarylacetoacetate + H2O (R01364, EC 3.7.1.2). Catalysed by fumarylacetoacetate (FAA) hydrolase: ACE4RL_15030.
* (S)-Malate <=> Glyoxylate. (S)-Malate + CoA <=> Acetyl-CoA + H2O + Glyoxylate (R00472, EC 2.3.3.9). Catalysed by malate synthase: ACE4RL_07855.
* Pyruvate <=> Phosphoenolpyruvate. ATP + Pyruvate <=> ADP + Phosphoenolpyruvate (R00200, EC 2.7.1.40). Catalysed by pyruvate kinase: pyk (ACE4RL_05260).
